Recon2.v04 (opencobra/cobratoolbox): Vitamin B12 metabolism
Organism: Homo sapiens
3 reactions and 1 gene.

reaction | equation | compartment | EC | gene rule | PMID
CBL2OR: NADH:cob(III)alamine oxidoreductase | H+ + NADH + 2 Aquacob(III)alamin -> 2 H2O + NAD+ + 2 Cob(II)alamin | cytosol | 1.16.1.3 | - | 14633777
RE2493C: RE2493 | S-Adenosyl-L-methionine + Cob(II)alamin -> 4 H+ + S-Adenosyl-L-homocysteine + Methylcobalamin | cytosol | 2.1.1.13 | - | 10377254
CBLATm: cob(I)alamin adenosyltransferase, mitochondrial | H+ + ATP + Cob(I)alamin <-> Adenosylcobalamin + triphosphate(5-) | mitochondrion | 2.5.1.17 | MMAA | 12438653, 14633777, 6313022